SRR9220400.asm1 (Gibbons-Lab/2021_microbiome_course_data): Methionine Metabolism
Organism: an organism or community that the file does not name
32 reactions and 26 genes.
The model file names no subsystems; reactions are grouped by the subsystem or pathway that their identifiers have in BiGG, VMH, KEGG or MetaCyc, so a group may be only a fragment of its pathway.

- 1,2-Dihydroxy-5-(methylthio)pent-1-en-3-one + O2 -> 4-Methylthio-2-oxobutanoate + Formate + H+ in the cytosol. Acireductone dioxygenase (EC 1.13.11.54), no gene assigned.
- 4-Methylthio-2-oxobutanoate + L-Glutamate <-> 2-Oxoglutarate + H+ + L-Methionine in the cytosol. Methionine transaminase (EC 2.6.1.5, 2.6.1.57), encoded by k141_132_146 or k141_82_20.
- ATP + H2O + L-Methionine -> S-Adenosyl-L-methionine + Phosphate + Diphosphate in the cytosol. Methionine adenosyltransferase (EC 2.5.1.6), encoded by k141_108_39.
- S-Adenosyl-L-methionine + Cytosine <-> 5-Methylcytosine + S-Adenosyl-L-homocysteine + H+ in the cytosol. Cytosine 5 methyltransferase (EC 2.1.1.37), encoded by k141_130_345.
- S-Adenosyl-L-homocysteine + H2O -> Adenine + S-Ribosyl-L-homocysteine in the cytosol. S-adenosylhomocysteine nucleosidase (EC 3.2.2.9), encoded by k141_139_322 or k141_139_323.
- S-Ribosyl-L-homocysteine -> 4,5-dihydroxy-2,3-pentanedione + L-Homocysteine in the cytosol. S-ribosylhomocysteine cleavage enzyme (EC 4.4.1.21), encoded by k141_108_312.
- ATP + 4,5-dihydroxy-2,3-pentanedione -> ADP + (4S)-4-hydroxy-5-phosphonooxypentane-2,3-dione + H+ in the cytosol. Autoinducer-2 kinase, encoded by k141_95_36.
- (4S)-4-hydroxy-5-phosphonooxypentane-2,3-dione -> 3-hydroxy-5-phosphonooxypentane-2,4-dione in the cytosol. Phospho-AI-2 isomerase, encoded by k141_95_29.
- CoA + 3-hydroxy-5-phosphonooxypentane-2,4-dione -> Acetyl-CoA + Dihydroxyacetone phosphate in the cytosol. 3-hydroxy-2,4-pentadione 5-phosphate thiolase, encoded by k141_95_30.
- Acetyl-CoA + L-Homoserine -> O Acetyl L homoserine + CoA in the cytosol. Homoserine O trans acetylase (EC 2.3.1.31), encoded by k141_132_192 or k141_177_3.
- O Acetyl L homoserine + Methanethiol -> Acetate + H+ + L-Methionine in the cytosol. O acetylhomoserine  thiol  lyase (EC 2.5.1.49), encoded by k141_115_85.
- O Acetyl L homoserine + L-Cysteine <-> Acetate + L-Cystathionine + H+ in the cytosol. Metb1 (rev) (EC 2.5.1.48), encoded by k141_71_108.
- L-Cystathionine + H2O -> 2-Oxobutanoate + L-Cysteine + Ammonium in the cytosol. Cystathionine g lyase (EC 4.4.1.1), encoded by k141_177_3 or k141_71_108.
- L-Cysteine + O-Succinyl-L-homoserine -> L-Cystathionine + H+ + Succinate in the cytosol. O-succinylhomoserine lyase (L-cysteine) (EC 2.5.1.48), encoded by k141_71_108.
- L-Cystathionine + H2O -> L-Homocysteine + Ammonium + Pyruvate in the cytosol. Cystathionine b-lyase (EC 4.4.1.8), encoded by k141_130_11 or k141_177_3 or k141_71_108.
- S-Adenosyl-L-homocysteine + H2O <-> Adenosine + L-Homocysteine in the cytosol. Adenosylhomocysteinase (EC 3.3.1.1), encoded by k141_139_322.
- L-Homocysteine + L-Serine -> L-Cystathionine + H2O in the cytosol. Cystathionine beta synthase (EC 4.2.1.22), encoded by k141_115_85.
- S-Adenosyl-L-methionine + L-Homocysteine -> S-Adenosyl-L-homocysteine + H+ + L-Methionine in the cytosol. Homocysteine S-methyltransferase (EC 2.1.1.10), encoded by k141_132_186 or k141_139_247.
- H2O + L-Methionine -> 2-Oxobutanoate + Methanethiol + Ammonium in the cytosol. Methionine g lyase (EC 4.4.1.11), encoded by k141_71_108.
- L-Homocysteine + 5 Methyltetrahydropteroyltri L glutamate C25H36N8O12 <-> Tetrahydropteroyltri L glutamate C24H34N8O12 + L-Methionine in the cytosol. MS_1, encoded by k141_0_103.
- L-Homocysteine + S-Methyl-L-methionine -> H+ + 2 L-Methionine in the cytosol. Homocysteine Methyltransferase (EC 2.1.1.10), no gene assigned.
- 5-Methyltetrahydrofolate + L-Homocysteine -> H+ + L-Methionine + 5,6,7,8-Tetrahydrofolate in the cytosol. Methionine synthase (EC 2.1.1.13), encoded by k141_132_186 or k141_144_20 or (k141_132_186 and k141_144_20).
- L-Homocysteine + 5 Methyltetrahydropteroyltri L glutamate C25H36N8O12 -> Tetrahydropteroyltri L glutamate C24H34N8O12 + L-Methionine in the cytosol. 5 methyltetrahydropteroyltriglutamate homocysteine S methyltransferase (EC 2.1.1.14), encoded by k141_144_20.
- Hydrogen sulfide + O-Succinyl-L-homoserine <-> L-Homocysteine + Succinate + H+ in the cytosol. O succinylhomoserine lyase  H2S (EC 2.5.1.-, 2.5.1.48), encoded by k141_177_3 or k141_71_108.
- Hydrogen sulfide + O-Succinyl-L-homoserine <-> H+ + L-Homocysteine + Succinate in the cytosol. O-succinylhomoserine lyase (H2S) (EC 2.5.1.-, 2.5.1.48), encoded by k141_177_3 or k141_71_108.
- O Acetyl L homoserine + Hydrogen sulfide -> Acetate + H+ + L-Homocysteine in the cytosol. O acetylhomoserine  thiol  lyase (EC 2.5.1.49), encoded by k141_177_3 or k141_71_108.
- 4,5-dihydroxy-2,3-pentanedione -> (2R,4S)-2-methyl-2,4-dihydroxydihydrofuran-3-one in the cytosol. 4,5-dihydroxy-2,3-pentanedione cyclization (spontaneous), spontaneous (no gene).
- H2O + (2R,4S)-2-methyl-2,4-dihydroxydihydrofuran-3-one -> (2R,4S)-2-methyl-2,3,3,4-tetrahydroxytetrahydrofuran in the cytosol. (2R,4S)-2-methyl-2,3,3,4-tetrahydroxytetrahydrofuran synthesis (spontaneous), spontaneous (no gene).
- L-Homoserine + Succinyl-CoA -> CoA + O-Succinyl-L-homoserine in the cytosol. Homoserine O-succinyltransferase (EC 2.3.1.46), encoded by k141_132_192.
- H2O + O-Succinyl-L-homoserine -> 2-Oxobutanoate + H+ + Ammonium + Succinate in the cytosol. O succinylhomoserine lyase  elimination   reversible (EC 2.5.1.48, 4.2.99.9), encoded by k141_71_108.
- L-Methionine Sulfoxide + Reduced thioredoxin -> H2O + L-Methionine + Oxidized thioredoxin in the cytosol. L-methionine-S-oxide reductase (EC 1.8.4.13, 1.8.4.14), encoded by k141_27_50 or (k141_129_6 and k141_144_65) or (k141_129_6 and k141_15_6) or (k141_130_220 and k141_144_65) or (k141_130_220 and k141_15_6) or (k141_130_220 and k141_166_14) or (k141_144_65 and k141_27_50) or (k141_15_6 and k141_27_50) or (k141_166_14 and k141_27_50).
- L-methionine-R-sulfoxide + Reduced thioredoxin -> H2O + L-Methionine + Oxidized thioredoxin in the cytosol. L-methionine-R-sulfoxide reductase (EC 1.8.4.14), encoded by k141_130_166 or k141_144_65 or k141_15_6 or k141_27_50 or (k141_130_166 and k141_144_65) or (k141_130_166 and k141_15_6) or (k141_130_220 and k141_144_65) or (k141_130_220 and k141_15_6) or (k141_130_220 and k141_166_14) or (k141_144_65 and k141_27_50) or (k141_15_6 and k141_27_50) or (k141_166_14 and k141_27_50).